AGORA2 Streptococcus mutans SM6: Valine, leucine, and isoleucine metabolism
Organism: Streptococcus mutans SM6
26 reactions and 19 genes.

1. acyl-CoA dehydrogenase (Isobutiryl-CoA) (ACOADH2), EC 1.3.8.1
   2 isobutyryl-CoA(4-) + O2 → 2 2-Methylprop-2-enoyl-CoA + 2 Water  (cytosol)
   Genes: SMU82_RS04605

2. dihydroxy-acid dehydratase (2,3-dihydroxy-3-methylbutanoate) (DHAD1), EC 4.2.1.9
   (R)-2,3-Dihydroxy-3-methylbutanoate → 3-methyl-2-oxobutanoate + Water  (cytosol)
   Genes: 857119.3.85.peg

3. 3-methyl-2-oxobutanoate synthase (3MOBS), EC 2.3.3.13, 4.1.3.12
   3-Carboxy-3-hydroxy-4-methylpentanoate + Coenzyme A + proton ⇌ 3-methyl-2-oxobutanoate + Acetyl-CoA + Water  (cytosol)
   Genes: 857119.3.1077.peg

4. Valine Transaminase (VALTA), EC 2.6.1.42, 2.6.1.6
   2-Oxoglutarate + L-valine ⇌ 3-methyl-2-oxobutanoate + L-glutamate  (cytosol)
   Genes: 857119.3.1508_18.peg

5. Isoleucine Transaminase (ILETA), EC 2.6.1.42
   2-Oxoglutarate + L-isoleucine ⇌ 3-methyl-2-oxopentanoate + L-glutamate  (cytosol)
   Genes: 857119.3.1508_18.peg

6. 2-oxoisovalerate dehydrogenase (acylating; 3-methyl-2-oxopentanoate) (OIVD3), EC 1.2.1.25
   3-methyl-2-oxopentanoate + Coenzyme A + Nicotinamide adenine dinucleotide → 2-methylbutanoyl-CoA(4-) + Carbon dioxide + Nicotinamide adenine dinucleotide - reduced  (cytosol)

7. (S)-2-methylbutanoyl-CoA:oxygen 2,3-oxidoreductase (ACOAD20), EC 1.3.8.1
   2 2-methylbutanoyl-CoA(4-) + O2 → 2 2-methylcrotonoyl-CoA(4-) + 2 Water  (cytosol)
   Genes: SMU82_RS04605

8. Leucine Transaminase (LEUTA), EC 2.6.1.42, 2.6.1.6, 2.6.1.67
   2-Oxoglutarate + L-leucine ⇌ 4-methyl-2-oxopentanoate + L-glutamate  (cytosol)
   Genes: 857119.3.1508_18.peg

9. 2-oxoisovalerate dehydrogenase (acylating; 4-methyl-2-oxopentaoate) (OIVD1r), EC 1.2.1.25
   4-methyl-2-oxopentanoate + Coenzyme A + Nicotinamide adenine dinucleotide ⇌ Carbon dioxide + Isovaleryl-CoA + Nicotinamide adenine dinucleotide - reduced  (cytosol)

10. (2R,3S)-3-methylmalate:NAD+ oxidoreductase (IPMD2)
   D-erythro-3-Methylmalate + Nicotinamide adenine dinucleotide → 2-Oxobutanoate + Carbon dioxide + Nicotinamide adenine dinucleotide - reduced  (cytosol)
   Genes: 857119.3.1078.peg

11. (S)-2-Aceto-2-hydroxybutanoate pyruvate-lyase (carboxylating) (ACHBPL), EC 2.2.1.6
   2-Oxobutanoate + Hydroxy ethyl Thiamin diphosphate ⇌ (S)-2-Aceto-2-hydroxybutanoate + Thiamine diphosphate  (cytosol)
   Genes: 857119.3.376_7.peg or 857119.3.377_6.peg

12. (S)-2-Aceto-2-hydroxybutanoate isomerase (2AHBUTI), EC 1.1.1.86, 5.4.99.3
   (S)-2-Aceto-2-hydroxybutanoate ⇌ (R)-3-Hydroxy-3-methyl-2-oxopentanoate  (cytosol)
   Genes: (SMU82_RS07575 or ilvC [WP_002262760.1]) or (SMU82_RS07575 or ilvC [WP_002262760.1])

13. (R)-2,3-Dihydroxy-3-methylpentanoate:NADP+ oxidoreductase (23DHMPO), EC 1.1.1.86
   (R)-2,3-Dihydroxy-3-methylpentanoate + Nicotinamide adenine dinucleotide phosphate ⇌ (R)-3-Hydroxy-3-methyl-2-oxopentanoate + proton + Nicotinamide adenine dinucleotide phosphate - reduced  (cytosol)
   Genes: (SMU82_RS07575 or ilvC [WP_002262760.1]) or (ilvC [WP_002262760.1] or SMU82_RS07575)

14. ketol-acid reductoisomerase (2-Acetolactate) (KARA2), EC 1.1.1.86
   (S)-2-Aceto-2-hydroxybutanoate + proton + Nicotinamide adenine dinucleotide phosphate - reduced ⇌ (R)-2,3-Dihydroxy-3-methylpentanoate + Nicotinamide adenine dinucleotide phosphate  (cytosol)
   Genes: 857119.3.375.peg

15. Dihydroxy-acid dehydratase (2,3-dihydroxy-3-methylpentanoate) (DHAD2), EC 4.2.1.9
   (R)-2,3-Dihydroxy-3-methylpentanoate → 3-methyl-2-oxopentanoate + Water  (cytosol)
   Genes: 857119.3.85.peg

16. pyruvatethiamin diphosphate acetaldehydetransferase (ACLS_a), EC 2.2.1.6
   proton + Pyruvate + Thiamine diphosphate → Carbon dioxide + Hydroxy ethyl Thiamin diphosphate  (cytosol)
   Genes: (SMU82_RS07565 and (SMU82_RS07570 or ilvN [WP_002262761.1])) or SMU82_RS06175 or (SMU82_RS01490 and SMU82_RS01485) or WP_002280701.1

17. 2-Acetolactate pyruvate-lyase (carboxylating) (ACLS_b), EC 2.2.1.6
   (S)-2-Acetolactate + Thiamine diphosphate ⇌ Hydroxy ethyl Thiamin diphosphate + Pyruvate  (cytosol)
   Genes: 857119.3.376_7.peg or 857119.3.377_6.peg

18. acetolactate synthase (ACLS), EC 2.2.1.6
   proton + 2 Pyruvate → (S)-2-Acetolactate + Carbon dioxide  (cytosol)
   Genes: WP_002280701.1

19. (S)-2-Acetolactate isomerase (ALACI), EC 5.4.99.3, 1.1.1.86
   (S)-2-Acetolactate ⇌ 2-Oxo-3-hydroxyisovalerate  (cytosol)
   Genes: 857119.3.375.peg

20. ketol-acid reductoisomerase (2,3-dihydroxy-3-methylbutanoate) (KARA3), EC 1.1.1.86
   (R)-2,3-Dihydroxy-3-methylbutanoate + Nicotinamide adenine dinucleotide phosphate ⇌ 2-Oxo-3-hydroxyisovalerate + proton + Nicotinamide adenine dinucleotide phosphate - reduced  (cytosol)
   Genes: 857119.3.375.peg

21. ketol-acid reductoisomerase (2,3-dihydroxy-3-methylbutanoate) (KARA1), EC 1.1.1.86
   (R)-2,3-Dihydroxy-3-methylbutanoate + Nicotinamide adenine dinucleotide phosphate ⇌ (S)-2-Acetolactate + proton + Nicotinamide adenine dinucleotide phosphate - reduced  (cytosol)
   Genes: 857119.3.375.peg

22. Lipoamide synthase (LPAMS), EC 1.2.4.1
   S-Acetyldihydrolipoamide + Thiamine diphosphate → Hydroxy ethyl Thiamin diphosphate + lipoamide  (cytosol)
   Genes: SMU82_RS01485 and SMU82_RS01490

23. 3-isopropylmalate dehydrogenase (EC 1.1.1.85) (IPMDr)
   3-Carboxy-2-hydroxy-4-methylpentanoate + Nicotinamide adenine dinucleotide ⇌ 3-Carboxy-4-methyl-2-oxopentanoate + proton + Nicotinamide adenine dinucleotide - reduced  (cytosol)
   Genes: 857119.3.1078.peg

24. 2-Oxo-4-methyl-3-carboxypentanoate decarboxylation (OMCDC), EC 1.1.1.85
   3-Carboxy-4-methyl-2-oxopentanoate + proton → 4-methyl-2-oxopentanoate + Carbon dioxide  (cytosol)

25. 3-isopropylmalate dehydratase (IPPMIa), EC 4.2.1.33
   3-Carboxy-2-hydroxy-4-methylpentanoate ⇌ 2-Isopropylmaleate + Water  (cytosol)
   Genes: 857119.3.1079_15.peg or 857119.3.1080_16.peg

26. 2-isopropylmalate hydratase (IPPMIb), EC 4.2.1.33
   2-Isopropylmaleate + Water ⇌ 3-Carboxy-3-hydroxy-4-methylpentanoate  (cytosol)
   Genes: 857119.3.1079_15.peg or 857119.3.1080_16.peg

Genes: SMU82_RS07575, ilvC, 857119.3.1077.peg, 857119.3.376_7.peg, 857119.3.377_6.peg, WP_002280701.1, SMU82_RS07565, SMU82_RS07570, ilvN, SMU82_RS06175, SMU82_RS01490, SMU82_RS01485, SMU82_RS04605, 857119.3.375.peg, 857119.3.85.peg, 857119.3.1508_18.peg, 857119.3.1078.peg, 857119.3.1079_15.peg, 857119.3.1080_16.peg